Lactobacillus plantarum strain Lp820 (Tjmoutinho/Lactobacillus): Pantothenate and CoA biosynthesis
Organism: Lactiplantibacillus plantarum
11 reactions and 8 genes.
The model file names no subsystems; reactions are grouped by the subsystem or pathway that their identifiers have in BiGG, VMH, KEGG or MetaCyc, so a group may be only a fragment of its pathway.

reaction | equation | compartment | EC | gene rule | PMID
rxn12510_c: ATP:pantothenate 4'-phosphotransferase | ATP + PAN ⇌ ADP + H+ + 4-phosphopantothenate | cytosol | 2.7.1.33 | 1590_._585_._peg_._2545 or 1590_._585_._peg_._2545 | -
rxn09177_c: (R)-4'-Phosphopantothenate:L-cysteine ligase | CTP + L-Cysteine + 4-phosphopantothenate → PPi + CMP + 2 H+ + (R)-4'-Phosphopantothenoyl-L-cysteine | cytosol | 6.3.2.5 | 1590_._585_._peg_._3163 | -
rxn03047_c: ATP:pantothenate 4'-phosphotransferase | ATP + N-Pantothenoylcysteine ⇌ ADP + H+ + (R)-4'-Phosphopantothenoyl-L-cysteine | cytosol | 2.7.1.33 | 1590_._585_._peg_._2545 | -
rxn02341_c: N-[(R)-4'-Phosphopantothenoyl]-L-cysteine carboxy-lyase | H+ + (R)-4'-Phosphopantothenoyl-L-cysteine → CO2 + Phosphopantetheine | cytosol | 4.1.1.36 | 1590_._585_._peg_._3163 and 1590_._585_._peg_._3163 | -
rxn02175_c: ATP:pantetheine-4'-phosphate adenylyltransferase | ATP + Phosphopantetheine ⇌ PPi + Dephospho-CoA | cytosol | 2.7.7.3 | 1590_._585_._peg_._1118 | -
rxn00100_c: ATP:dephospho-CoA 3'-phosphotransferase | ATP + Dephospho-CoA → ADP + CoA + H+ | cytosol | 2.7.1.24 | 1590_._585_._peg_._3072 | -
rxn02128_c: ATP:pantothenate 4'-phosphotransferase | ATP + Pantetheine ⇌ ADP + H+ + Phosphopantetheine | cytosol | 2.7.1.33, 2.7.1.34 | 1590_._585_._peg_._2545 | -
rxn12512_c: (R)-4'-Phosphopantothenate:L-cysteine ligase | ATP + L-Cysteine + 4-phosphopantothenate → PPi + AMP + 2 H+ + (R)-4'-Phosphopantothenoyl-L-cysteine | cytosol | 6.3.2.5, 6.3.2.51 | 1590_._585_._peg_._3163 | -
rxn01790_c: (R)-Pantoate:NADP+ 2-oxidoreductase | NADP + Pantoate ⇌ NADPH + H+ + 2-Dehydropantoate | cytosol | 1.1.1.169 | (1590_._585_._peg_._1482 or 1590_._585_._peg_._1693 or 1590_._585_._peg_._552) or (1590_._585_._peg_._1482 or 1590_._585_._peg_._1693 or 1590_._585_._peg_._552) | -
rxn00912_c: 5,10-Methylenetetrahydrofolate:3-methyl-2-oxobutanoate hydroxymethyltransferase | H2O + 3-Methyl-2-oxobutanoate + 5-10-Methylenetetrahydrofolate ⇌ Tetrahydrofolate + 2-Dehydropantoate | cytosol | 2.1.2.11 | 1590_._585_._peg_._1631 | -
rxn06023_c: CoA:apo-[acyl-carrier-protein] pantetheinephosphotransferase | CoA + apo-ACP → Adenosine 3-5-bisphosphate + ACP | cytosol | 2.7.8.-, 2.7.8.7 | - | -

Genes: 1590_._585_._peg_._3163, 1590_._585_._peg_._3072, 1590_._585_._peg_._1118, 1590_._585_._peg_._2545, 1590_._585_._peg_._1482, 1590_._585_._peg_._1693, 1590_._585_._peg_._552, 1590_._585_._peg_._1631